47839.7 (emmamglass/ProbioticsAndWomensHealth): beta-Alanine metabolism
Organism: Mycobacterium triplex
8 reactions and 129 genes.
The model file names no subsystems; reactions are grouped by the subsystem or pathway that their identifiers have in BiGG, VMH, KEGG or MetaCyc, so a group may be only a fragment of its pathway.
Gene identifiers with a prefix, such as svc:STVA_16940, appear to be sequence matches in KEGG and can belong to other species.

reaction | equation | compartment | EC | gene rule | PMID
3-Hydroxypropionyl-CoA hydro-lyase | 3-Hydroxypropanoyl-CoA <-> H2O + Acrylyl-CoA | cytosol | 4.2.1.116, 4.2.1.17 | svc:STVA_16940 or mfj:MFLOJ_26000 or mfj:MFLOJ_30940 or mmm:W7S_02835 or mfj:MFLOJ_04870 or mfj:MFLOJ_15530 or mia:OCU_48680 or mfj:MFLOJ_14000 or mfj:MFLOJ_41210 or mit:OCO_13380 or mfj:MFLOJ_45810 or god:GKZ92_03765 or mfj:MFLOJ_43190 or mshg:MSG_04145 or mfj:MFLOJ_47140 or mfj:MFLOJ_57200 or mfj:MFLOJ_13510 or mshg:MSG_04835 or mfj:MFLOJ_18490 or mfj:MFLOJ_42900 or mfj:MFLOJ_51890 or mfj:MFLOJ_25980 or mfj:MFLOJ_54860 or mit:OCO_45890 or sphr:BSY17_3474 or mfj:MFLOJ_47130 or mfj:MFLOJ_55030 or mfj:MFLOJ_57060 or mav:MAV_0981 or mfj:MFLOJ_50720 or paru:CYR75_07460 or mfj:MFLOJ_07030 or mmv:MYCMA_0431 or mcht:MCHIJ_42380 or dex:HWD60_13890 or mfj:MFLOJ_05350 or miz:BAB75_04670 or mshg:MSG_03862 or mav:MAV_2551 or fri:FraEuI1c_5280 or mfj:MFLOJ_17980 or spht:K426_17040 or mfj:MFLOJ_11180 or mmal:CKJ54_11665 or mfj:MFLOJ_26370 or mfj:MFLOJ_07070 or mfj:MFLOJ_38760 or mfj:MFLOJ_40860 or mit:OCO_13830 or mfj:MFLOJ_07420 | -
Propanoyl-Coa:(Acceptor) 2,3-Oxidoreductase | Acrylyl-CoA + FADH2 -> FAD + Propionyl-CoA | cytosol | 1.3.99.3 | rca:Rcas_1889 or rin:ACS15_4403 or mfj:MFLOJ_43360 or mmi:MMAR_3982 or rpa:RPA1709 or brc:BCCGELA001_07325 or rpa:RPA1710 or mfj:MFLOJ_34070 or src:M271_00465 or mfj:MFLOJ_37090 or mid:MIP_00040 or rpt:Rpal_1908 or fre:Franean1_4497 or mfj:MFLOJ_19980 or mfj:MFLOJ_03530 or psee:FRP1_20730 or mfj:MFLOJ_55000 or mfj:MFLOJ_56890 or mfj:MFLOJ_12320 or mav:MAV_2593 or eke:EK0264_09235 or mfj:MFLOJ_45850 or cuh:BJN34_31060 or mav:MAV_1896 or rha:RHA1_ro10306 or fal:FRAAL2621 or rpa:RPA1708 or rpa:RPA1236 or mfj:MFLOJ_45430 or mfj:MFLOJ_55830 or mfj:MFLOJ_19850 or mshg:MSG_00265 or mfj:MFLOJ_23660 or rpc:RPC_2197 or rpx:Rpdx1_4212 or mav:MAV_2553 or mfj:MFLOJ_30840 or psey:GU243_03785 or mfj:MFLOJ_57190 or mshg:MSG_02033 or pseq:AD006_28220 or gor:KTR9_2786 or mfj:MFLOJ_36550 or nre:BES08_26505 or mfj:MFLOJ_32130 or err:DVR09_05375 or paut:Pdca_33090 or mfj:MFLOJ_18510 or mit:OCO_13430 or mtuc:J113_21320 or rpa:RPA4798 or mav:MAV_2561 | -
3-aminopropanal:NAD+ oxidoreductase | 3-Aminopropanal + H2O + NAD <-> beta-Alanine + NADH + 2 H+ | cytosol | 1.2.1.-, 1.2.1.19, 1.2.1.3 | mfj:MFLOJ_22450 or mmm:W7S_05780 or psea:WY02_17810 or mia:OCU_17300 or mfj:MFLOJ_56690 or mchi:AN480_05245 or mfj:MFLOJ_56710 or mft:XA26_02710 or mfj:MFLOJ_43680 or sld:T261_0279 or mfj:MFLOJ_32720 or mfj:MFLOJ_32170 or mav:MAV_2564 or myv:G155_01255 or bxe:Bxe_A0172 or mfj:MFLOJ_55470 or mav:MAV_2647 or mfj:MFLOJ_48630 or mfj:MFLOJ_41840 or mfj:MFLOJ_30930 or mfj:MFLOJ_04780 | -
3-Aminopropanoate:2-oxoglutarate aminotransferase | 2-Oxoglutarate + beta-Alanine <-> L-Glutamate + 3-Oxopropanoate | cytosol | 2.6.1.19, 2.6.1.55 | mfj:MFLOJ_12900 | -
3-Oxopropanoate:NAD+ oxidoreductase (decarboxylating, | NAD + CoA + 3-Oxopropanoate <-> NADH + CO2 + Acetyl-CoA | cytosol | 1.2.1.18, 1.2.1.27 | mshg:MSG_00966 or mmal:CKJ54_20525 | -
3-Oxopropanoate:NADP+ oxidoreductase (decarboxylating, | NADP + CoA + 3-Oxopropanoate <-> NADPH + CO2 + Acetyl-CoA | cytosol | 1.2.1.18 | mshg:MSG_00966 or mmal:CKJ54_20525 | -
Pantoate:Beta-Alanine Ligase (Amp-Forming) | ATP + beta-Alanine + Pantoate -> PPi + AMP + 2 H+ + PAN | cytosol | 6.3.2.1 | mfj:MFLOJ_40250 | -
L-Aspartate 1-Carboxy-Lyase (Beta-Alanine-Forming) | L-Aspartate + H+ -> beta-Alanine + CO2 | cytosol | 4.1.1.11, 4.1.1.15 | mfj:MFLOJ_24540 or mfj:MFLOJ_40260 | -

Genes: rca:Rcas_1889, rin:ACS15_4403, mfj:MFLOJ_43360, mmi:MMAR_3982, rpa:RPA1709, brc:BCCGELA001_07325, rpa:RPA1710, mfj:MFLOJ_34070, src:M271_00465, mfj:MFLOJ_37090, mid:MIP_00040, rpt:Rpal_1908, fre:Franean1_4497, mfj:MFLOJ_19980, mfj:MFLOJ_03530, psee:FRP1_20730, mfj:MFLOJ_55000, mfj:MFLOJ_56890, mfj:MFLOJ_12320, mav:MAV_2593, eke:EK0264_09235, mfj:MFLOJ_45850, cuh:BJN34_31060, mav:MAV_1896, rha:RHA1_ro10306, fal:FRAAL2621, rpa:RPA1708, rpa:RPA1236, mfj:MFLOJ_45430, mfj:MFLOJ_55830, mfj:MFLOJ_19850, mshg:MSG_00265, mfj:MFLOJ_23660, rpc:RPC_2197, rpx:Rpdx1_4212, mav:MAV_2553, mfj:MFLOJ_30840, psey:GU243_03785, mfj:MFLOJ_57190, mshg:MSG_02033, pseq:AD006_28220, gor:KTR9_2786, mfj:MFLOJ_36550, nre:BES08_26505, mfj:MFLOJ_32130, err:DVR09_05375, paut:Pdca_33090, mfj:MFLOJ_18510, mit:OCO_13430, mtuc:J113_21320, rpa:RPA4798, mav:MAV_2561, svc:STVA_16940, mfj:MFLOJ_26000, mfj:MFLOJ_30940, mmm:W7S_02835, mfj:MFLOJ_04870, mfj:MFLOJ_15530, mia:OCU_48680, mfj:MFLOJ_14000, mfj:MFLOJ_41210, mit:OCO_13380, mfj:MFLOJ_45810, god:GKZ92_03765, mfj:MFLOJ_43190, mshg:MSG_04145, mfj:MFLOJ_47140, mfj:MFLOJ_57200, mfj:MFLOJ_13510, mshg:MSG_04835, mfj:MFLOJ_18490, mfj:MFLOJ_42900, mfj:MFLOJ_51890, mfj:MFLOJ_25980, mfj:MFLOJ_54860, mit:OCO_45890, sphr:BSY17_3474, mfj:MFLOJ_47130, mfj:MFLOJ_55030, mfj:MFLOJ_57060, mav:MAV_0981, mfj:MFLOJ_50720, paru:CYR75_07460, mfj:MFLOJ_07030, mmv:MYCMA_0431, mcht:MCHIJ_42380, dex:HWD60_13890, mfj:MFLOJ_05350, miz:BAB75_04670, mshg:MSG_03862, mav:MAV_2551, fri:FraEuI1c_5280, mfj:MFLOJ_17980, spht:K426_17040, mfj:MFLOJ_11180, mmal:CKJ54_11665, mfj:MFLOJ_26370, mfj:MFLOJ_07070, mfj:MFLOJ_38760, mfj:MFLOJ_40860, mit:OCO_13830, mfj:MFLOJ_07420, mfj:MFLOJ_22450, mmm:W7S_05780, psea:WY02_17810, mia:OCU_17300, mfj:MFLOJ_56690, mchi:AN480_05245, mfj:MFLOJ_56710, mft:XA26_02710, mfj:MFLOJ_43680, sld:T261_0279, mfj:MFLOJ_32720, mfj:MFLOJ_32170, mav:MAV_2564, myv:G155_01255, bxe:Bxe_A0172, mfj:MFLOJ_55470, mav:MAV_2647, mfj:MFLOJ_48630, mfj:MFLOJ_41840, mfj:MFLOJ_30930, mfj:MFLOJ_04780, mfj:MFLOJ_12900, mshg:MSG_00966, mmal:CKJ54_20525, mfj:MFLOJ_40250, mfj:MFLOJ_24540, mfj:MFLOJ_40260